bin52.mdl (vicru93/Community-scale-metabolic-modelling-in-AD): Transport, Outer Membrane Porin
Organism: an organism or community that the file does not name
4 reactions.
The model file names no subsystems; reactions are grouped by the subsystem or pathway that their identifiers have in BiGG, VMH, KEGG or MetaCyc, so a group may be only a fragment of its pathway.

- CO2 [extracellular space] ⇌ CO2 [cytosol]. CO2 transporter via diffusion, no gene assigned. MetaNetX MNXR96810.
- Acetaldehyde [cytosol] ⇌ Acetaldehyde [extracellular space]. acetaldehyde transport via diffusion (extracellular to periplasm), no gene assigned. MetaNetX MNXR95212.
- H2S2O3 [cytosol] ⇌ H2S2O3 [extracellular space]. thiosulfate transport via diffusion (extracellular to periplasm), no gene assigned. MetaNetX MNXR104966.
- L-Tryptophan [extracellular space] → L-Tryptophan [cytosol]. tryptophan uptake, no gene assigned. MetaNetX MNXR104949.